Microbial metabolism in diverse environments - Persicimonas caeni (part 1 of 2)
KEGG pathway pcay01120
Organism: Persicimonas caeni (Prokaryotes > Bacteria > Deltaproteobacteria > Persicimonas)
Projected from a reference pathway through KEGG orthologs, so not all of it need apply to this organism.
Class: Pathway map

Pentose phosphate pathway, non-oxidative phase, fructose-6P => ribose-5P (module M00007, complete in this genome)
1. D-Fructose 6-phosphate + D-Glyceraldehyde 3-phosphate <=> D-Erythrose 4-phosphate + D-Xylulose 5-phosphate (R01067, EC 2.2.1.1). Catalysed by transketolase: tkt (FRD00_09950).
2. D-Erythrose 4-phosphate + D-Fructose 6-phosphate <=> Sedoheptulose 7-phosphate + D-Glyceraldehyde 3-phosphate. Sedoheptulose 7-phosphate + D-Glyceraldehyde 3-phosphate <=> D-Erythrose 4-phosphate + D-Fructose 6-phosphate (R08575, EC 2.2.1.2). Catalysed by transaldolase: fsa (FRD00_29440).
3. Sedoheptulose 7-phosphate + D-Glyceraldehyde 3-phosphate <=> D-Ribose 5-phosphate + D-Xylulose 5-phosphate (R01641, EC 2.2.1.1). Catalysed by transketolase: tkt.
4. D-Xylulose 5-phosphate <=> D-Ribulose 5-phosphate. D-Ribulose 5-phosphate <=> D-Xylulose 5-phosphate (R01529, EC 5.1.3.1). Catalysed by ribulose-phosphate 3-epimerase: rpe (FRD00_24235).
5. D-Ribulose 5-phosphate <=> D-Ribose 5-phosphate. D-Ribose 5-phosphate <=> D-Ribulose 5-phosphate (R01056, EC 5.3.1.6). Catalysed by ribose 5-phosphate isomerase B: rpiB (FRD00_24375).

Phosphate acetyltransferase-acetate kinase pathway, acetyl-CoA => acetate (module M00579, complete in this genome)
1. Acetyl-CoA <=> Acetyl phosphate. Acetyl-CoA + Orthophosphate <=> CoA + Acetyl phosphate (R00230, EC 2.3.1.8). Catalysed by phosphate acetyltransferase: FRD00_05715.
2. Acetyl phosphate <=> Acetate. ATP + Acetate <=> ADP + Acetyl phosphate (R00315, EC 2.7.2.1). Catalysed by acetate kinase: FRD00_10815.

CAM (Crassulacean acid metabolism), dark (module M00168, complete in this genome)
1. Phosphoenolpyruvate + CO2 <=> Oxaloacetate. Orthophosphate + Oxaloacetate <=> H2O + Phosphoenolpyruvate + CO2 (R00345, EC 4.1.1.31). Catalysed by phosphoenolpyruvate carboxylase: FRD00_24945.
2. Oxaloacetate <=> (S)-Malate. (S)-Malate + NAD+ <=> Oxaloacetate + NADH + H+ (R00342, EC 1.1.1.37). Catalysed by malate dehydrogenase: FRD00_08890.

Reductive citrate cycle (Arnon-Buchanan cycle) (module M00173, partly present)
1. Acetyl-CoA <=> Pyruvate. Reaction R01196 or R10866. No gene is listed for this step.
2. Pyruvate <=> Phosphoenolpyruvate. ATP + Pyruvate + H2O <=> AMP + Phosphoenolpyruvate + Orthophosphate (R00199, EC 2.7.9.2). Catalysed by pyruvate, water dikinase: ppsA (FRD00_05925), ppsA (FRD00_06655).
3. Phosphoenolpyruvate <=> Oxaloacetate. Reaction R00345 (FRD00_24945), as in step 1 of module M00168.
Alternative to steps 2-3: Pyruvate <=> Oxaloacetate. ATP + Pyruvate + HCO3- <=> ADP + Orthophosphate + Oxaloacetate (R00344, EC 6.4.1.1). Catalysed by pyruvate carboxylase: FRD00_09170.
4. Oxaloacetate <=> (S)-Malate. Reaction R00342 (FRD00_08890), as in step 2 of module M00168.
5. (S)-Malate <=> Fumarate. (S)-Malate <=> Fumarate + H2O (R01082, EC 4.2.1.2). Catalysed by fumarate hydratase, class II: fumC (FRD00_21715).
6. Fumarate <=> Succinate. Quinone + Succinate <=> Hydroquinone + Fumarate (R02164, EC 1.3.5.1). Catalysed by succinate dehydrogenase flavoprotein subunit: FRD00_21655, FRD00_25020; succinate dehydrogenase iron-sulfur subunit: FRD00_21660; succinate dehydrogenase cytochrome b subunit: FRD00_21650.
7. Succinate <=> Succinyl-CoA. ATP + Succinate + CoA <=> ADP + Orthophosphate + Succinyl-CoA (R00405, EC 6.2.1.5). Catalysed by succinyl-CoA synthetase alpha subunit: sucD (FRD00_28025); succinyl-CoA synthetase beta subunit: sucC (FRD00_28020).
8. Succinyl-CoA <=> 2-Oxoglutarate. Reaction R01197. No gene is listed for this step.
9. 2-Oxoglutarate <=> Isocitrate. Isocitrate + NADP+ <=> 2-Oxoglutarate + CO2 + NADPH + H+ (R00267, EC 1.1.1.42). Catalysed by isocitrate dehydrogenase: FRD00_07680, FRD00_28900.
10. Isocitrate <=> cis-Aconitate. Isocitrate <=> cis-Aconitate + H2O (R01900, EC 4.2.1.3). Catalysed by aconitate hydratase: acnA (FRD00_08090), FRD00_13580.
11. cis-Aconitate <=> Citrate. Citrate <=> cis-Aconitate + H2O (R01325, EC 4.2.1.3). Catalysed by aconitate hydratase: acnA, FRD00_13580.
12. Citrate <=> (3S)-Citryl-CoA. Reaction R01322. No gene is listed for this step.
13. (3S)-Citryl-CoA <=> Oxaloacetate + Acetyl-CoA. Reaction R00354. No gene is listed for this step.

Reductive pentose phosphate cycle (Calvin cycle) (module M00165, partly present)
1. CO2 + D-Ribulose 1,5-bisphosphate <=> 3-Phospho-D-glycerate. Reaction R00024. No gene is listed for this step.
2. 3-Phospho-D-glycerate <=> 3-Phospho-D-glyceroyl phosphate. ATP + 3-Phospho-D-glycerate <=> ADP + 3-Phospho-D-glyceroyl phosphate (R01512, EC 2.7.2.3). Catalysed by phosphoglycerate kinase: FRD00_13530.
3. 3-Phospho-D-glyceroyl phosphate <=> D-Glyceraldehyde 3-phosphate. D-Glyceraldehyde 3-phosphate + Orthophosphate + NAD+ <=> 3-Phospho-D-glyceroyl phosphate + NADH + H+ (R01061, EC 1.2.1.12). Catalysed by glyceraldehyde 3-phosphate dehydrogenase (phosphorylating): gap (FRD00_02105), gap (FRD00_13525).
4. D-Glyceraldehyde 3-phosphate <=> Glycerone phosphate (R01015, EC 5.3.1.1). Catalysed by triosephosphate isomerase (TIM): FRD00_13535.
5. D-Glyceraldehyde 3-phosphate + Glycerone phosphate <=> D-Fructose 1,6-bisphosphate. D-Fructose 1,6-bisphosphate <=> Glycerone phosphate + D-Glyceraldehyde 3-phosphate (R01068, EC 4.1.2.13). Catalysed by fructose-bisphosphate aldolase, class I: FRD00_21955.
6. D-Fructose 1,6-bisphosphate <=> D-Fructose 6-phosphate. Reaction R00762. No gene is listed for this step.
7. D-Fructose 6-phosphate + D-Glyceraldehyde 3-phosphate <=> D-Erythrose 4-phosphate + D-Xylulose 5-phosphate. Reaction R01067 (tkt), as in step 1 of module M00007.
8. D-Erythrose 4-phosphate + Glycerone phosphate <=> Sedoheptulose 1,7-bisphosphate. Sedoheptulose 1,7-bisphosphate <=> Glycerone phosphate + D-Erythrose 4-phosphate (R01829, EC 4.1.2.13). Catalysed by fructose-bisphosphate aldolase, class I: FRD00_21955.
9. From the product of step 7: D-Erythrose 4-phosphate + D-Fructose 6-phosphate <=> Sedoheptulose 7-phosphate + D-Glyceraldehyde 3-phosphate. Reaction R08575 (fsa), as in step 2 of module M00007.
10. From the product of step 8: Sedoheptulose 1,7-bisphosphate <=> Sedoheptulose 7-phosphate. Reaction R01845. No gene is listed for this step.
11. Sedoheptulose 7-phosphate + D-Glyceraldehyde 3-phosphate <=> D-Ribose 5-phosphate + D-Xylulose 5-phosphate. Reaction R01641 (tkt), as in step 3 of module M00007.
12. D-Ribose 5-phosphate <=> D-Ribulose 5-phosphate. Reaction R01056 (rpiB), as in step 5 of module M00007.
13. From the product of step 11: D-Xylulose 5-phosphate <=> D-Ribulose 5-phosphate. Reaction R01529 (rpe), as in step 4 of module M00007.
14. D-Ribulose 5-phosphate <=> D-Ribulose 1,5-bisphosphate. Reaction R01523. No gene is listed for this step.

Pentose phosphate pathway (Pentose phosphate cycle) (module M00004, partly present)
1. beta-D-Glucose 6-phosphate <=> D-Glucono-1,5-lactone 6-phosphate. Reaction R02736 or R10907. No gene is listed for this step.
2. D-Glucono-1,5-lactone 6-phosphate <=> 6-Phospho-D-gluconate. Reaction R02035. No gene is listed for this step.
3. 6-Phospho-D-gluconate <=> D-Ribulose 5-phosphate. 6-Phospho-D-gluconate + NADP+ <=> D-Ribulose 5-phosphate + CO2 + NADPH + H+ (R01528, EC 1.1.1.44). Catalysed by 6-phosphogluconate dehydrogenase: FRD00_24750. Alternatively: 6-Phospho-D-gluconate + NAD+ <=> D-Ribulose 5-phosphate + CO2 + NADH + H+ (R10221, EC 1.1.1.343). Catalysed by 6-phosphogluconate dehydrogenase: FRD00_24750.
4. D-Ribulose 5-phosphate <=> D-Xylulose 5-phosphate. Reaction R01529 (rpe), as in step 4 of module M00007.
5. From the product of step 3: D-Ribulose 5-phosphate <=> D-Ribose 5-phosphate. Reaction R01056 (rpiB), as in step 5 of module M00007.
6. D-Ribose 5-phosphate + D-Xylulose 5-phosphate <=> Sedoheptulose 7-phosphate + D-Glyceraldehyde 3-phosphate. Reaction R01641 (tkt), as in step 3 of module M00007.
7. Sedoheptulose 7-phosphate + D-Glyceraldehyde 3-phosphate <=> D-Erythrose 4-phosphate + D-Fructose 6-phosphate. Reaction R08575 (fsa), as in step 2 of module M00007.
8. D-Erythrose 4-phosphate + D-Xylulose 5-phosphate <=> D-Fructose 6-phosphate + D-Glyceraldehyde 3-phosphate. Reaction R01067 (tkt), as in step 1 of module M00007.
9. D-Fructose 6-phosphate <=> alpha-D-Glucose 6-phosphate. alpha-D-Glucose 6-phosphate <=> D-Fructose 6-phosphate (R13199, EC 5.3.1.9). Catalysed by glucose-6-phosphate isomerase: FRD00_28280.
10. alpha-D-Glucose 6-phosphate <=> beta-D-Glucose 6-phosphate (R02739, EC 5.3.1.9). Catalysed by glucose-6-phosphate isomerase: FRD00_28280.

Formaldehyde assimilation, serine pathway (module M00346, partly present)
1. Glycine <=> L-Serine. 5,10-Methylenetetrahydrofolate + Glycine + H2O <=> Tetrahydrofolate + L-Serine (R00945, EC 2.1.2.1). Catalysed by glycine hydroxymethyltransferase: FRD00_27300.
2. L-Serine <=> Hydroxypyruvate. L-Serine + Glyoxylate <=> Hydroxypyruvate + Glycine (R00588, EC 2.6.1.45). Catalysed by alanine-glyoxylate transaminase / serine-glyoxylate transaminase / serine-pyruvate transaminase: FRD00_23085.
3. Hydroxypyruvate <=> D-Glycerate. D-Glycerate + NAD+ <=> Hydroxypyruvate + NADH + H+ (R01388, EC 1.1.1.29). Catalysed by glycerate dehydrogenase: FRD00_06550.
4. D-Glycerate <=> 2-Phospho-D-glycerate. D-Glycerate + ATP <=> 2-Phospho-D-glycerate + ADP (R08572, EC 2.7.1.165). Catalysed by glycerate 2-kinase: FRD00_06410.
5. 2-Phospho-D-glycerate <=> Phosphoenolpyruvate. 2-Phospho-D-glycerate <=> Phosphoenolpyruvate + H2O (R00658, EC 4.2.1.11). Catalysed by enolase 1/2/3: eno (FRD00_27380).
6. Phosphoenolpyruvate <=> Oxaloacetate. Reaction R00345 (FRD00_24945), as in step 1 of module M00168.
7. Oxaloacetate <=> (S)-Malate. Reaction R00342 (FRD00_08890), as in step 2 of module M00168.
8. (S)-Malate <=> L-Malyl-CoA. Reaction R01256. No gene is listed for this step.
9. L-Malyl-CoA <=> Glyoxylate. Reaction R00473. No gene is listed for this step.
10. Glyoxylate <=> Glycine. Reaction R00588 (FRD00_23085), as in step 2 of module M00346.

Denitrification, nitrate => nitrogen (module M00529, partly present)
1. Nitrate <=> Nitrite. Nitrite + Acceptor + H2O <=> Nitrate + Reduced acceptor (R00798, EC 1.7.99.-). Catalysed by nitrate reductase (cytochrome): napA (FRD00_05390); nitrate reductase (cytochrome), electron transfer subunit: FRD00_05395.
Alternative to step 1: Nitrate => Nitrite. 2 Ferrocytochrome + Nitrate <=> 2 Ferricytochrome + Nitrite + H2O (R03071, EC 1.9.6.1). Catalysed by nitrate reductase (cytochrome): napA.
2. Nitrite <=> Nitric oxide. Nitric oxide + H2O + Ferricytochrome c <=> Nitrite + Ferrocytochrome c + H+ (R00783, EC 1.7.2.1). Catalysed by nitrite reductase (NO-forming): nirK (FRD00_05340). Alternatively: Nitric oxide + H2O + Oxidized azurin <=> Nitrite + Reduced azurin + H+ (R00785, EC 1.7.2.1). Catalysed by nitrite reductase (NO-forming): nirK.
3. Nitric oxide <=> Nitrous oxide. Reaction R00294. No gene is listed for this step.
4. Nitrous oxide <=> Nitrogen. Reaction R02804. No gene is listed for this step.

Catechol ortho-cleavage, catechol => 3-oxoadipate (module M00568, partly present)
1. Catechol <=> cis,cis-Muconate. Catechol + Oxygen <=> cis,cis-Muconate (R00817, EC 1.13.11.1). Catalysed by catechol 1,2-dioxygenase: FRD00_26505.
2. cis,cis-Muconate <=> (S)-5-Oxo-2,5-dihydrofuran-2-acetate. Reaction R06989. No gene is listed for this step.
3. (S)-5-Oxo-2,5-dihydrofuran-2-acetate <=> 2-Oxo-2,3-dihydrofuran-5-acetate. Reaction R06990. No gene is listed for this step.
4. 2-Oxo-2,3-dihydrofuran-5-acetate <=> 3-Oxoadipate. 2-Oxo-2,3-dihydrofuran-5-acetate + H2O <=> 3-Oxoadipate (R02991, EC 3.1.1.24). Catalysed by 3-oxoadipate enol-lactonase: FRD00_25515.

Further reactions
Acetyl-CoA <=> Malonyl-CoA. ATP + Acetyl-CoA + HCO3- <=> ADP + Orthophosphate + Malonyl-CoA (R00742, EC 6.4.1.2). Catalysed by acetyl-CoA carboxylase, biotin carboxylase subunit: accC (FRD00_07945); acetyl-CoA carboxylase biotin carboxyl carrier protein: FRD00_28960; acetyl-CoA/propionyl-CoA carboxylase carboxyl transferase subunit: FRD00_02785.
3-Hydroxypropionyl-CoA <=> Propenoyl-CoA. 3-Hydroxypropionyl-CoA <=> Propenoyl-CoA + H2O (R03045, EC 4.2.1.17). Catalysed by 3-hydroxyacyl-CoA dehydrogenase / enoyl-CoA hydratase / 3-hydroxybutyryl-CoA epimerase: FRD00_08285, fadJ (FRD00_08320).
Propanoyl-CoA <=> (S)-Methylmalonyl-CoA. ATP + Propanoyl-CoA + HCO3- <=> ADP + Orthophosphate + (S)-Methylmalonyl-CoA (R01859, EC 6.4.1.3). Catalysed by propionyl-CoA carboxylase beta subunit: FRD00_02945; acetyl-CoA/propionyl-CoA carboxylase carboxyl transferase subunit: FRD00_02785.
(S)-Methylmalonyl-CoA <=> (R)-Methylmalonyl-CoA. (R)-Methylmalonyl-CoA <=> (S)-Methylmalonyl-CoA (R02765, EC 5.1.99.1). Catalysed by methylmalonyl-CoA/ethylmalonyl-CoA epimerase: mce (FRD00_03865).
(R)-Methylmalonyl-CoA <=> Succinyl-CoA (R00833, EC 5.4.99.2). Catalysed by methylmalonyl-CoA mutase, N-terminal domain: FRD00_07935; methylmalonyl-CoA mutase, C-terminal domain: FRD00_29275.
Crotonoyl-CoA <=> (S)-3-Hydroxybutanoyl-CoA. (S)-3-Hydroxybutanoyl-CoA <=> Crotonoyl-CoA + H2O (R03026, EC 4.2.1.17). Catalysed by 3-hydroxyacyl-CoA dehydrogenase / enoyl-CoA hydratase / 3-hydroxybutyryl-CoA epimerase: FRD00_08285, fadJ.
(S)-3-Hydroxybutanoyl-CoA <=> Acetoacetyl-CoA. (S)-3-Hydroxybutanoyl-CoA + NAD+ <=> Acetoacetyl-CoA + NADH + H+ (R01975, EC 1.1.1.35). Catalysed by 3-hydroxyacyl-CoA dehydrogenase / enoyl-CoA hydratase / 3-hydroxybutyryl-CoA epimerase: FRD00_08285, fadJ; 3-hydroxyacyl-CoA dehydrogenase: FRD00_04300.
Acetoacetyl-CoA <=> Acetyl-CoA. 2 Acetyl-CoA <=> CoA + Acetoacetyl-CoA (R00238, EC 2.3.1.16, 2.3.1.9). Catalysed by acetyl-CoA C-acetyltransferase: FRD00_21745; acetyl-CoA acyltransferase: FRD00_04305, FRD00_05585, FRD00_08315, FRD00_09625.
2-Hydroxymuconate semialdehyde <=> 2-Hydroxymuconate. 2-Hydroxymuconate semialdehyde + NAD+ + H2O <=> 2-Hydroxymuconate + NADH + H+ (R02762, EC 1.2.1.85). Catalysed by aminomuconate-semialdehyde/2-hydroxymuconate-6-semialdehyde dehydrogenase: FRD00_12790.
gamma-Oxalocrotonate <=> 2-Hydroxy-2,4-pentadienoate. gamma-Oxalocrotonate <=> 2-Hydroxy-2,4-pentadienoate + CO2 (R02602, EC 4.1.1.77). Catalysed by 2-oxo-3-hexenedioate decarboxylase: FRD00_17510.
2-Hydroxy-2,4-pentadienoate <=> 4-Hydroxy-2-oxopentanoate. 2-Hydroxy-2,4-pentadienoate + H2O <=> 4-Hydroxy-2-oxopentanoate (R02601, EC 4.2.1.80). Catalysed by 2-keto-4-pentenoate hydratase: FRD00_17525.
4-Hydroxy-2-oxopentanoate <=> Pyruvate + Acetaldehyde. Acetaldehyde + Pyruvate <=> 4-Hydroxy-2-oxopentanoate (R00750, EC 4.1.3.39). Catalysed by 4-hydroxy 2-oxovalerate aldolase: dmpG (FRD00_17515).
Acetaldehyde <=> Acetyl-CoA. Acetaldehyde + CoA + NAD+ <=> Acetyl-CoA + NADH + H+ (R00228, EC 1.2.1.10). Catalysed by acetaldehyde dehydrogenase: FRD00_17520.
2-Hydroxy-5-methyl-cis,cis-muconic semialdehyde <=> 2-Hydroxy-5-methyl-cis,cis-muconate. 2-Hydroxy-5-methyl-cis,cis-muconic semialdehyde + NAD+ + H2O <=> 2-Hydroxy-5-methyl-cis,cis-muconate + NADH + H+ (R05353, EC 1.2.1.85). Catalysed by aminomuconate-semialdehyde/2-hydroxymuconate-6-semialdehyde dehydrogenase: FRD00_12790.
2-Oxo-5-methyl-cis-muconate <=> 2-Hydroxy-cis-hex-2,4-dienoate. 2-Oxo-5-methyl-cis-muconate <=> 2-Hydroxy-cis-hex-2,4-dienoate + CO2 (R05374, EC 4.1.1.77). Catalysed by 2-oxo-3-hexenedioate decarboxylase: FRD00_17510.
(2S)-Ethylmalonyl-CoA <=> (2R)-Ethylmalonyl-CoA (R09979, EC 5.1.99.1). Catalysed by methylmalonyl-CoA/ethylmalonyl-CoA epimerase: mce.
Oxaloacetate + Acetyl-CoA <=> Citrate. Citrate + CoA <=> Acetyl-CoA + H2O + Oxaloacetate (R00351, EC 2.3.3.1). Catalysed by citrate synthase: FRD00_01325, FRD00_01330, FRD00_02985.
Isocitrate <=> Oxalosuccinate. Isocitrate + NADP+ <=> Oxalosuccinate + NADPH + H+ (R01899, EC 1.1.1.42). Catalysed by isocitrate dehydrogenase: FRD00_07680, FRD00_28900.
Oxalosuccinate <=> 2-Oxoglutarate. Oxalosuccinate <=> 2-Oxoglutarate + CO2 (R00268, EC 1.1.1.42). Catalysed by isocitrate dehydrogenase: FRD00_07680, FRD00_28900.
2-Oxoglutarate <=> L-Glutamate. L-Glutamate + NADP+ + H2O <=> 2-Oxoglutarate + Ammonia + NADPH + H+ (R00248, EC 1.4.1.3, 1.4.1.4). Catalysed by glutamate dehydrogenase (NAD(P)+): FRD00_03035, FRD00_11115, FRD00_12265; glutamate dehydrogenase (NADP+): FRD00_10610.
5-Aminopentanoate <=> 5-Oxopentanoate. 5-Aminopentanoate + 2-Oxoglutarate <=> 5-Oxopentanoate + L-Glutamate (R02274, EC 2.6.1.48). Catalysed by 4-aminobutyrate aminotransferase / (S)-3-amino-2-methylpropionate transaminase / 5-aminovalerate transaminase: FRD00_18300.
5-Oxopentanoate <=> Glutarate. 5-Oxopentanoate + NAD+ + H2O <=> Glutarate + NADH + H+ (R02401, EC 1.2.1.20). Catalysed by succinate-semialdehyde dehydrogenase / glutarate-semialdehyde dehydrogenase: FRD00_09325.
2-(1,2-Epoxy-1,2-dihydrophenyl)acetyl-CoA <=> 2-Oxepin-2(3H)-ylideneacetyl-CoA (R09837, EC 5.3.3.18). Catalysed by 2-(1,2-epoxy-1,2-dihydrophenyl)acetyl-CoA isomerase: FRD00_07175.
3-Oxo-5,6-dehydrosuberyl-CoA <=> 5-Carboxy-2-pentenoyl-CoA. 3-Oxo-5,6-dehydrosuberyl-CoA + CoA <=> 5-Carboxy-2-pentenoyl-CoA + Acetyl-CoA (R09839, EC 2.3.1.223). Catalysed by 2-(1,2-epoxy-1,2-dihydrophenyl)acetyl-CoA isomerase: FRD00_07175.
5-Carboxy-2-pentenoyl-CoA <=> (3S)-3-Hydroxyadipyl-CoA. 5-Carboxy-2-pentenoyl-CoA + H2O <=> (3S)-3-Hydroxyadipyl-CoA (R06942, EC 4.2.1.17). Catalysed by 3-hydroxyacyl-CoA dehydrogenase / enoyl-CoA hydratase / 3-hydroxybutyryl-CoA epimerase: FRD00_08285, fadJ.
(3S)-3-Hydroxyadipyl-CoA <=> 3-Oxoadipyl-CoA. (3S)-3-Hydroxyadipyl-CoA + NAD+ <=> 3-Oxoadipyl-CoA + NADH + H+ (R06941, EC 1.1.1.157, 1.1.1.35). Catalysed by 3-hydroxybutyryl-CoA dehydrogenase: FRD00_29260; 3-hydroxyacyl-CoA dehydrogenase / enoyl-CoA hydratase / 3-hydroxybutyryl-CoA epimerase: FRD00_08285, fadJ.
3-Oxoadipyl-CoA <=> Succinyl-CoA. Succinyl-CoA + Acetyl-CoA <=> CoA + 3-Oxoadipyl-CoA (R00829, EC 2.3.1.16). Catalysed by acetyl-CoA acyltransferase: FRD00_04305, FRD00_05585, FRD00_08315, FRD00_09625.
Benzoate <=> (1R,6S)-1,6-Dihydroxycyclohexa-2,4-diene-1-carboxylate. Benzoate + NADH + H+ + Oxygen <=> (1R,6S)-1,6-Dihydroxycyclohexa-2,4-diene-1-carboxylate + NAD+ (R05621, EC 1.14.12.10). Catalysed by benzoate/toluate 1,2-dioxygenase subunit beta: FRD00_29870.
Toluate <=> cis-1,2-Dihydroxy-4-methylcyclohexa-3,5-diene-1-carboxylate. Toluate + Oxygen + NADH + H+ <=> cis-1,2-Dihydroxy-4-methylcyclohexa-3,5-diene-1-carboxylate + NAD+ (R05290, EC 1.14.12.-). Catalysed by benzoate/toluate 1,2-dioxygenase subunit beta: FRD00_29870.
o-Toluate <=> 1,2-Dihydroxy-6-methylcyclohexa-3,5-dienecarboxylate. o-Toluate + Oxygen + NADH + H+ <=> 1,2-Dihydroxy-6-methylcyclohexa-3,5-dienecarboxylate + NAD+ (R05428, EC 1.14.12.-). Catalysed by benzoate/toluate 1,2-dioxygenase subunit beta: FRD00_29870.
m-Methylbenzoate <=> 1,6-Dihydroxy-5-methylcyclohexa-2,4-dienecarboxylate. m-Methylbenzoate + NADH + Oxygen + H+ <=> 1,6-Dihydroxy-5-methylcyclohexa-2,4-dienecarboxylate + NAD+ (R05665, EC 1.14.12.-). Catalysed by benzoate/toluate 1,2-dioxygenase subunit beta: FRD00_29870.
Acetate <=> Acetyl-CoA. ATP + Acetate + CoA <=> AMP + Diphosphate + Acetyl-CoA (R00235, EC 6.2.1.1). Catalysed by acetyl-CoA synthetase: acs (FRD00_15090), FRD00_22680, acsA (FRD00_23765).
10-Formyltetrahydrofolate <=> 5,10-Methenyltetrahydrofolate. 5,10-Methenyltetrahydrofolate + H2O <=> 10-Formyltetrahydrofolate + H+ (R01655, EC 3.5.4.9). Catalysed by methylenetetrahydrofolate dehydrogenase (NADP+) / methenyltetrahydrofolate cyclohydrolase: folD (FRD00_28255).
5,10-Methenyltetrahydrofolate <=> 5,10-Methylenetetrahydrofolate. 5,10-Methylenetetrahydrofolate + NADP+ <=> 5,10-Methenyltetrahydrofolate + NADPH (R01220, EC 1.5.1.5). Catalysed by methylenetetrahydrofolate dehydrogenase (NADP+) / methenyltetrahydrofolate cyclohydrolase: folD.
5,10-Methylenetetrahydrofolate <=> 5-Methyltetrahydrofolate. 5-Methyltetrahydrofolate + NAD+ <=> 5,10-Methylenetetrahydrofolate + NADH + H+ (R07168, EC 1.5.1.54). Catalysed by methionine synthase / methylenetetrahydrofolate reductase (NADH): FRD00_22310.
(2R)-O-Phospho-3-sulfolactate <=> (2R)-3-Sulfolactate. (2R)-O-Phospho-3-sulfolactate + H2O <=> (2R)-3-Sulfolactate + Orthophosphate (R05789, EC 3.1.3.71). Catalysed by 2-phosphosulfolactate phosphatase: FRD00_12485.
(2R)-3-Sulfolactate <=> 3-Sulfopyruvate. (2R)-3-Sulfolactate + NAD+ <=> 3-Sulfopyruvate + NADH + H+ (R07136, EC 1.1.1.37). Catalysed by malate dehydrogenase: FRD00_08890.
L-Aspartate <=> 4-Phospho-L-aspartate. ATP + L-Aspartate <=> ADP + 4-Phospho-L-aspartate (R00480, EC 2.7.2.4). Catalysed by aspartate kinase: FRD00_03895; bifunctional aspartokinase / homoserine dehydrogenase 1: thrA (FRD00_08450), thrA (FRD00_09890); bifunctional diaminopimelate decarboxylase / aspartate kinase: FRD00_21630.
4-Phospho-L-aspartate <=> L-Aspartate 4-semialdehyde. L-Aspartate 4-semialdehyde + Orthophosphate + NADP+ <=> 4-Phospho-L-aspartate + NADPH + H+ (R02291, EC 1.2.1.11). Catalysed by aspartate-semialdehyde dehydrogenase: FRD00_14765.
D-Fructose 6-phosphate <=> D-Fructose 1,6-bisphosphate. ATP + D-Fructose 6-phosphate <=> ADP + D-Fructose 1,6-bisphosphate (R00756, EC 2.7.1.11). Catalysed by ATP-dependent phosphofructokinase / diphosphate-dependent phosphofructokinase: FRD00_04805, FRD00_06515.
Oxaloacetate <=> Phosphoenolpyruvate. ATP + Oxaloacetate <=> ADP + Phosphoenolpyruvate + CO2 (R00341, EC 4.1.1.49). Catalysed by phosphoenolpyruvate carboxykinase (ATP): pckA (FRD00_07885).
(S)-Malate <=> Pyruvate + CO2. (S)-Malate + NADP+ <=> Pyruvate + CO2 + NADPH + H+ (R00216, EC 1.1.1.40). Catalysed by malate dehydrogenase (oxaloacetate-decarboxylating)(NADP+): FRD00_24880.
Sulfate <=> Adenylyl sulfate. ATP + Sulfate <=> Diphosphate + Adenylyl sulfate (R00529, EC 2.7.7.4). Catalysed by bifunctional enzyme CysN/CysC: cysC (FRD00_13355); sulfate adenylyltransferase subunit 2: FRD00_13360.
Adenylyl sulfate <=> 3'-Phosphoadenylyl sulfate. ATP + Adenylyl sulfate <=> ADP + 3'-Phosphoadenylyl sulfate (R00509, EC 2.7.1.25). Catalysed by bifunctional enzyme CysN/CysC: cysC.
3-(Methylthio)propanoyl-CoA <=> 3-(Methylthio)acryloyl-CoA. 3-(Methylthio)propanoyl-CoA + Acceptor <=> 3-(Methylthio)acryloyl-CoA + Reduced acceptor (R11130, EC 1.3.99.41). Catalysed by 3-(methylsulfanyl)propanoyl-CoA dehydrogenase: FRD00_18000.
Methanol <=> Formaldehyde. Methanol + 2 Ferricytochrome cL <=> Formaldehyde + 2 Ferrocytochrome cL + 2 H+ (R01146, EC 1.1.2.7). Catalysed by methanol dehydrogenase (cytochrome c) subunit 2: FRD00_19075.
(Z)-But-2-ene-1,2,3-tricarboxylate <=> (2S,3R)-3-Hydroxybutane-1,2,3-tricarboxylate. (2S,3R)-3-Hydroxybutane-1,2,3-tricarboxylate <=> (Z)-But-2-ene-1,2,3-tricarboxylate + H2O (R04425, EC 4.2.1.99). Catalysed by aconitate hydratase A / 2-methylisocitrate dehydratase: acnA.
Acetaldehyde <=> Acetate. Acetaldehyde + NAD+ + H2O <=> Acetate + NADH + H+ (R00710, EC 1.2.1.3). Catalysed by aldehyde dehydrogenase (NAD+): FRD00_14620.
Acetaldehyde <=> Acetate. Acetaldehyde + NADP+ + H2O <=> Acetate + NADPH + H+ (R00711, EC 1.2.1.-). Catalysed by aldehyde dehydrogenase: FRD00_04595.
Glycolate <=> Glyoxylate. Glycolate + NAD+ <=> Glyoxylate + NADH + H+ (R00717, EC 1.1.1.29). Catalysed by glycerate dehydrogenase: FRD00_06550.
Fumarate + Acetoacetate <=> 4-Fumarylacetoacetate. Acetoacetate + Fumarate <=> 4-Fumarylacetoacetate + H2O (R01364, EC 3.7.1.2). Catalysed by fumarylacetoacetate (FAA) hydrolase: FRD00_25620.
(S)-Malate <=> Glyoxylate. (S)-Malate + CoA <=> Acetyl-CoA + H2O + Glyoxylate (R00472, EC 2.3.3.9). Catalysed by malate synthase: FRD00_06535, FRD00_16655.
Pyruvate <=> Phosphoenolpyruvate. ATP + Pyruvate <=> ADP + Phosphoenolpyruvate (R00200, EC 2.7.1.40). Catalysed by pyruvate kinase: pyk (FRD00_28290).
Pyruvate <=> Acetyl-CoA. Pyruvate + CoA + NAD+ <=> Acetyl-CoA + CO2 + NADH + H+ (R00209, EC 1.2.1.104). Catalysed by pyruvate dehydrogenase E1 component subunit alpha: pdhA (FRD00_04770), pdhA (FRD00_23770); pyruvate dehydrogenase E1 component subunit beta: FRD00_04775, FRD00_23775; pyruvate dehydrogenase E1 component: aceE (FRD00_26670); dihydrolipoyl dehydrogenase: lpdA (FRD00_08605), lpdA (FRD00_12440), FRD00_23215, lpdA (FRD00_26680); pyruvate dehydrogenase E2 component (dihydrolipoyllysine-residue acetyltransferase): FRD00_04780, FRD00_12435, FRD00_23780, FRD00_26675.
Succinate semialdehyde <=> Succinate. Succinate semialdehyde + NAD+ + H2O <=> Succinate + NADH + H+ (R00713, EC 1.2.1.16). Catalysed by succinate-semialdehyde dehydrogenase / glutarate-semialdehyde dehydrogenase: FRD00_09325.
Succinate semialdehyde <=> Succinate. Succinate semialdehyde + NADP+ + H2O <=> Succinate + NADPH + H+ (R00714, EC 1.2.1.16, 1.2.1.79). Catalysed by succinate-semialdehyde dehydrogenase / glutarate-semialdehyde dehydrogenase: FRD00_09325.
(S)-3-Hydroxybutanoyl-CoA <=> Acetoacetyl-CoA. (S)-3-Hydroxybutanoyl-CoA + NADP+ <=> Acetoacetyl-CoA + NADPH + H+ (R01976, EC 1.1.1.157). Catalysed by 3-hydroxybutyryl-CoA dehydrogenase: FRD00_29260.
4-Methylcatechol <=> 3-Methyl-cis,cis-hexadienedioate. 4-Methylcatechol + Oxygen <=> 3-Methyl-cis,cis-hexadienedioate (R05299, EC 1.13.11.1). Catalysed by catechol 1,2-dioxygenase: FRD00_26505.
L-Glutamate <=> L-Glutamine. 2 L-Glutamate + 2 Oxidized ferredoxin <=> L-Glutamine + 2-Oxoglutarate + 2 Reduced ferredoxin + 2 H+ (R00021, EC 1.4.7.1). Catalysed by glutamate synthase (ferredoxin): gltB (FRD00_24080).
L-Glutamate <=> 2-Oxoglutarate. L-Glutamate + NAD+ + H2O <=> 2-Oxoglutarate + Ammonia + NADH + H+ (R00243, EC 1.4.1.3). Catalysed by glutamate dehydrogenase (NAD(P)+): FRD00_03035, FRD00_11115, FRD00_12265.
2-Oxoglutarate <=> Succinyl-CoA. 2-Oxoglutarate + CoA + NAD+ <=> Succinyl-CoA + CO2 + NADH + H+ (R08549, EC 1.2.1.105). Catalysed by 2-oxoglutarate dehydrogenase E1 component: FRD00_08595; dihydrolipoyl dehydrogenase: lpdA, FRD00_23215; 2-oxoglutarate dehydrogenase E2 component (dihydrolipoamide succinyltransferase): odhB (FRD00_08600).
